nitrate reduction X (dissimilatory, periplasmic) in an organism or community that the file does not name
Subsystem of GCA_036503815.1 (dienerlab/2026_strain_course), a genome-scale metabolic model of an organism or community that the file does not name. It holds 13 reactions and 7 genes.

- Nitrate + 2 Ferrocytochrome b → H2O + Nitrite + 2 Ferricytochrome b in the cytosol. ferrocytochrome-b:nitrate oxidoreductase (EC 1.9.6.1), encoded by AP027764_1_1587 or AP027764_1_1590.
- Glycerol-3-phosphate + Ubiquinone-8 → Glycerone-phosphate + Ubiquinol-8 in the cytosol. sn-glycerol 3-phosphate:ubiquinone-8 oxidoreductase (EC 1.1.5.3), encoded by AP027764_1_1551 and AP027764_1_1552 and AP027764_1_1553.
- Glycerol-3-phosphate + Menaquinone 8 → Glycerone-phosphate + Menaquinol 8 in the cytosol. glycerol-3-phosphate dehydrogenase (menaquinone-8) (EC 1.1.5.3), encoded by AP027764_1_1551 and AP027764_1_1552 and AP027764_1_1553.
- Glycerol-3-phosphate + 2-Demethylmenaquinone 8 → Glycerone-phosphate + 2-Demethylmenaquinol 8 in the cytosol. anaerobic glycerol-3-phosphate dehydrogenase (EC 1.1.5.3), encoded by AP027764_1_1551 and AP027764_1_1552 and AP027764_1_1553.
- 2 H+ + Nitrate + 2 Ferrocytochrome → H2O + Nitrite + 2 Ferricytochrome in the cytosol. Ferrocytochrome:nitrate oxidoreductase (EC 1.9.6.1), encoded by AP027764_1_1587 or AP027764_1_1590.
- 2 Cytochrome c3+ [extracellular space] + Ubiquinol-8 [extracellular space] → 2 H+ [cytosol] + 2 Cytochrome c2+ [extracellular space] + Ubiquinone-8 [extracellular space]. ubiquinol---cytochrome-c reductase (EC 7.1.1.8), encoded by AP027764_1_1588 or AP027764_1_1589.
- 2 Cytochrome c3+ [cytosol] + Ubiquinol-8 [cytosol] → 2 Cytochrome c2+ [cytosol] + 2 H+ [extracellular space] + Ubiquinone-8 [cytosol]. cytochrome-c reductase (ubiquinol8: 4 protons translocated) (EC 7.1.1.8), encoded by AP027764_1_1588 or AP027764_1_1589.
- H+ [cytosol] + 2 Cytochrome c3+ [cytosol] + mql7 [cytosol] ⇌ 2 Cytochrome c2+ [cytosol] + 3 H+ [extracellular space] + Menaquinone 7 [cytosol]. cytochrome-c reductase (menaquinol 7: 3 protons) (EC 7.1.1.8), encoded by AP027764_1_1588 or AP027764_1_1589.
- Glycerol-3-phosphate + Menaquinone 7 → Glycerone-phosphate + mql7 in the cytosol. glycerol-3-phosphate dehydrogenase (menaquinone 7) (EC 1.1.5.3), encoded by AP027764_1_1551 and AP027764_1_1552 and AP027764_1_1553.
- Glycerol-3-phosphate + methylmenaquinone 7 → Glycerone-phosphate + methymenaquinol 7 in the cytosol. glycerol-3-phosphate dehydrogenase (methylmenaquinone 7) (EC 1.1.5.3), encoded by AP027764_1_1551 and AP027764_1_1552 and AP027764_1_1553.
- Glycerol-3-phosphate + Chinone → Glycerone-phosphate + Quinol in the cytosol. sn-glycerol 3-phosphate:quinone oxidoreductase (EC 1.1.5.3), encoded by AP027764_1_1551 and AP027764_1_1552 and AP027764_1_1553.
- 2 Cytochrome c3+ + QH2 → 2 H+ + 2 Cytochrome c2+ + Q in the cytosol. Ubiquinol:ferricytochrome-c oxidoreductase (EC 7.1.1.8), encoded by AP027764_1_1588 or AP027764_1_1589.
- Glycerol-3-phosphate + Q → Glycerone-phosphate + QH2 in the cytosol. sn-glycerol 3-phosphate:ubiquinone oxidoreductase (EC 1.1.5.3), encoded by AP027764_1_1551 and AP027764_1_1552 and AP027764_1_1553.

Genes: AP027764_1_1551, AP027764_1_1552, AP027764_1_1553, AP027764_1_1587, AP027764_1_1590, AP027764_1_1588, AP027764_1_1589